glucosinolate biosynthesis from tetrahomomethionine in an organism or community that the file does not name
Subsystem of bin1 (pavan-kumar-s/community_modelling), a genome-scale metabolic model of an organism or community that the file does not name. It holds 7 reactions and 7 genes.

1. L-Cysteine hydrogen-sulfide-lyase (deaminating; pyruvate-forming), EC 4.4.1.13, 4.4.1.6, 4.4.1.8
   H2O + L-Cysteine => H+ + Pyruvate + NH3 + H2S  (cytosol)
   Genes: NODE_1_1322808_1323977 or NODE_1_1155642_1157003 or NODE_1_1157031_1158164 or NODE_1_1480592_1482124 or NODE_2_492049_493233 or NODE_35_25055_23901 or NODE_3_203391_202396

2. L-Cystine L-Cysteine-lyase (deaminating), EC 4.4.1.13, 4.4.1.6, 4.4.1.8
   H2O + L-Cystine <=> Pyruvate + NH3 + Thiocysteine  (cytosol)
   Genes: NODE_1_1322808_1323977 or NODE_1_1155642_1157003 or NODE_1_1157031_1158164 or NODE_1_1480592_1482124 or NODE_2_492049_493233 or NODE_35_25055_23901 or NODE_3_203391_202396

3. Cystathionine L-homocysteine-lyase (deaminating), EC 4.4.1.13, 4.4.1.6, 4.4.1.8
   H2O + Cystathionine => Pyruvate + NH3 + Homocysteine  (cytosol)
   Genes: NODE_1_1322808_1323977 or NODE_1_1155642_1157003 or NODE_1_1157031_1158164 or NODE_1_1480592_1482124 or NODE_2_492049_493233 or NODE_35_25055_23901

4. Selenocystathionine L-homocysteine-lyase (deaminating), EC 4.4.1.13, 4.4.1.6, 4.4.1.8
   H2O + Selenocystathionine => Pyruvate + NH3 + Selenohomocysteine  (cytosol)
   Genes: NODE_1_1322808_1323977 or NODE_1_1155642_1157003 or NODE_1_1157031_1158164 or NODE_1_1480592_1482124 or NODE_2_492049_493233 or NODE_35_25055_23901

5. S-Alkyl-L-cysteine alkylthiol-lyase (deaminating), EC 4.4.1.13, 4.4.1.6, 4.4.1.8
   H2O + H+ + S-Alkyl-L-cysteine => Pyruvate + NH3 + Alkyl thiol  (cytosol)
   Genes: NODE_1_1322808_1323977 or NODE_1_1155642_1157003 or NODE_1_1157031_1158164 or NODE_1_1480592_1482124 or NODE_2_492049_493233 or NODE_35_25055_23901

6. RS-CH2-CH(NH3+)COO- thiol-lyase (deaminating), EC 4.4.1.13, 4.4.1.6, 4.4.1.8
   H2O + H+ + S-Aryl-L-cysteine => Pyruvate + NH3 + RSH  (cytosol)
   Genes: NODE_1_1322808_1323977 or NODE_1_1155642_1157003 or NODE_1_1157031_1158164 or NODE_1_1480592_1482124 or NODE_2_492049_493233 or NODE_35_25055_23901

7. L-cystathionine L-homocysteine-lyase (deaminating; pyruvate-forming), EC 4.4.1.13, 4.4.1.6, 4.4.1.8
   H2O + (2R)-2-azaniumyl-4-{[(2R)-2-azaniumyl-2-carboxylatoethyl]sulfanyl}butanoate => Pyruvate + NH3 + Homocysteine  (cytosol)
   Genes: NODE_1_1322808_1323977 or NODE_1_1155642_1157003 or NODE_1_1157031_1158164 or NODE_1_1480592_1482124 or NODE_2_492049_493233 or NODE_35_25055_23901